S1SBMLmodel (Ilchaffurin/Cobrapy_analysis_internship): Tyrosine degradation
Organism: Homo sapiens
6 reactions and 6 genes.

1. TYRTA L-Tyrosine + 2-Oxoglutarate --> 3-(4-Hydroxyphenyl)pyruvate + L-Glutamate, EC 2.6.1.1, 2.6.1.5
   2-Oxoglutarate + L-Tyrosine <-> 3-(4-Hydroxyphenyl)pyruvate + L-Glutamate  (cytosol)
   Genes: GOT1

2. 34HPPOR 3-(4-Hydroxyphenyl)pyruvate + Oxygen --> Homogentisate + CO2, EC 1.13.11.27
   Oxygen + 3-(4-Hydroxyphenyl)pyruvate -> CO2 + Homogentisate  (cytosol)
   Genes: HPD

3. HGNTOR Homogentisate + Oxygen --> 4-Maleylacetoacetate, EC 1.13.11.5
   Oxygen + Homogentisate -> H + 4-Maleylacetoacetate  (cytosol)
   Genes: HGD

4. MACACI 4-Maleylacetoacetate --> 4-Fumarylacetoacetate, EC 5.2.1.2
   4-Maleylacetoacetate -> 4-Fumarylacetoacetate  (cytosol)
   Genes: GSTZ1

5. FUMAC 4-Fumarylacetoacetate + H2O --> Acetoacetate + Fumarate, EC 3.7.1.2
   H2O + 4-Fumarylacetoacetate -> H + Acetoacetate + Fumarate  (cytosol)
   Genes: FAH

6. TYRTB MitoCore L-Tyrosine + H2O + Oxygen --> 3-(4-Hydroxyphenyl)pyruvate + Ammonia + Hydrogen peroxide, EC 1.4.3.2
   L-Tyrosine + H2O + Oxygen -> Ammonia + Hydrogen peroxide + 3-(4-Hydroxyphenyl)pyruvate  (cytosol)
   Genes: IL4I1